Xylan Metabolism in an organism or community that the file does not name
Subsystem of SRR9206200.asm1 (Gibbons-Lab/2021_microbiome_course_data), a genome-scale metabolic model of an organism or community that the file does not name. It holds 4 reactions and 2 genes.
The model file names no subsystems; reactions are grouped by the subsystem or pathway that their identifiers have in BiGG, VMH, KEGG or MetaCyc, so a group may be only a fragment of its pathway.

- H2O + Xylan (4 backbone units, 1 glcur side chain) ⇌ D-Glucuronate + Xylotetraose in the cytosol. Alpha-glucuronidase, de-branching xylan, no gene assigned. MetaNetX MNXR100232.
- 3 H2O + Xylotetraose ⇌ 4 D-Xylose in the cytosol. Exo-xylosidase, encoded by k141_24_212 or k141_71_68. MetaNetX MNXR105258.
- 2 H2O + Xylotriose ⇌ 3 D-Xylose in the cytosol. Exo-xylosidase, encoded by k141_24_212 or k141_71_68. MetaNetX MNXR105259.
- H2O + Xylobiose ⇌ 2 D-Xylose in the cytosol. Exo-xylosidase, encoded by k141_24_212 or k141_71_68. MetaNetX MNXR105260.

Genes: k141_24_212, k141_71_68